# Cardiolipin Biosynthesis CL(22:6(4Z,7Z,10Z,13Z,16Z,19Z)/16:0/20:3(11Z,14Z,17Z)/14:0) (SMP0234297)

Organism: Homo sapiens
Category: Metabolite Pathway / Metabolic

## Description
Cardiolipin (CL) is an important component of the inner mitochondrial membrane where it constitutes about 20% of the total lipid composition. It is essential for the optimal function of numerous enzymes that are involved in mitochondrial energy metabolism (Wikipedia). Cardiolipin biosynthesis occurs mainly in the mitochondria, but there also exists an alternative synthesis route for CDP-diacylglycerol that takes place in the endoplasmic reticulum. This second route may supplement this pathway. All membrane-localized enzymes are coloured dark green in the image. First, dihydroxyacetone phosphate (or glycerone phosphate) from glycolysis is used by the cytosolic enzyme glycerol-3-phosphate dehydrogenase [NAD(+)] to synthesize sn-glycerol 3-phosphate. Second, the mitochondrial outer membrane enzyme glycerol-3-phosphate acyltransferase esterifies an acyl-group to the sn-1 position of sn-glycerol 3-phosphate to form 1-acyl-sn-glycerol 3-phosphate (lysophosphatidic acid or LPA). Third, the enzyme 1-acyl-sn-glycerol-3-phosphate acyltransferase converts LPA into phosphatidic acid (PA or 1,2-diacyl-sn-glycerol 3-phosphate) by esterifying an acyl-group to the sn-2 position of the glycerol backbone. PA is then transferred to the inner mitochondrial membrane to continue cardiolipin synthesis. Fourth, magnesium-dependent phosphatidate cytidylyltransferase catalyzes the conversion of PA into CDP-diacylglycerol. Fifth, CDP-diacylglycerol--glycerol-3-phosphate 3-phosphatidyltransferase synthesizes phosphatidylglycerophosphate (PGP). Sixth, phosphatidylglycerophosphatase and protein-tyrosine phosphatase dephosphorylates PGP to form phosphatidylglycerol (PG). Last, cardiolipin synthase catalyzes the synthesis of cardiolipin by transferring a phosphatidyl group from a second CDP-diacylglycerol to PG. It requires a divalent metal cation cofactor.

## Proteins
Glycerol-3-phosphate dehydrogenase [NAD(+)], cytoplasmic (GPD1, P21695); 1-Acyl-sn-glycerol-3-phosphate acyltransferase epsilon (AGPAT5, Q9NUQ2); Phosphatidate cytidylyltransferase 2 (CDS2, O95674); CDP-diacylglycerol--glycerol-3-phosphate 3-phosphatidyltransferase, mitochondrial (PGS1, Q32NB8); Phosphatidylglycerophosphatase and protein-tyrosine phosphatase 1 (PTPMT1, Q8WUK0); Cardiolipin synthase (CRLS1, Q9UJA2); Glycerol-3-phosphate acyltransferase

## Genes in the diagram
GPAM

## Metabolites
CDP-DG(22:6(4Z,7Z,10Z,13Z,16Z,19Z)/16:0); Coenzyme A; Cytidine monophosphate; Cytidine triphosphate; Dihydroxyacetone phosphate; Docosahexaenoyl-CoA; Glycerol 3-phosphate; Hydrogen Ion; LysoPA(22:6(4Z,7Z,10Z,13Z,16Z,19Z)/0:0); NAD; NADH; PA(22:6(4Z,7Z,10Z,13Z,16Z,19Z)/16:0); PG(16:0/16:0); PGP(22:6(4Z,7Z,10Z,13Z,16Z,19Z)/16:0); Phosphate; Pyrophosphate; Water

## Reactions among these elements
1. Cytidine triphosphate + PA(22:6(4Z,7Z,10Z,13Z,16Z,19Z)/16:0) => Pyrophosphate + CDP-DG(22:6(4Z,7Z,10Z,13Z,16Z,19Z)/16:0); catalysed by Phosphatidate cytidylyltransferase 2 (CDS2)
2. Dihydroxyacetone phosphate + NADH => Glycerol 3-phosphate + NAD; catalysed by Glycerol-3-phosphate dehydrogenase [NAD(+)], cytoplasmic (GPD1)
3. CDP-DG(22:6(4Z,7Z,10Z,13Z,16Z,19Z)/16:0) + Glycerol 3-phosphate => PGP(22:6(4Z,7Z,10Z,13Z,16Z,19Z)/16:0) + Cytidine monophosphate; catalysed by CDP-diacylglycerol--glycerol-3-phosphate 3-phosphatidyltransferase, mitochondrial (PGS1)
4. Docosahexaenoyl-CoA + Glycerol 3-phosphate => Coenzyme A + LysoPA(22:6(4Z,7Z,10Z,13Z,16Z,19Z)/0:0); catalysed by Glycerol-3-phosphate acyltransferase (GPAM)

## References
PMID 16678169, PMID 21173190, PMID 22409430, PMID 18238778, PMID 24549054, PMID 7772607, PMID 14702039, PMID 17974005